Pathway: Glyoxylate and dicarboxylate metabolism - Planococcus sp. 11815
KEGG pathway plao00630
Organism: Planococcus sp. 11815 (Prokaryotes > Bacteria > Bacilli > Planococcus)
Projected from a reference pathway through KEGG orthologs, so not all of it need apply to this organism.
Only part of this genome's gene assignments is listed here.
Class: Metabolism > Carbohydrate metabolism

## Reactions
- Glycine => Ammonia. Glycine + Tetrahydrofolate + NAD+ <=> 5,10-Methylenetetrahydrofolate + Ammonia + CO2 + NADH + H+ (R01221, EC 1.4.1.27). Catalysed by glycine cleavage system T protein (aminomethyltransferase): gcvT (M1Q06_07920).
- Glycolaldehyde <=> Glycolate. Glycolaldehyde + NAD+ + H2O <=> Glycolate + NADH + H+ (R01333, EC 1.2.1.21). Catalysed by lactaldehyde dehydrogenase / glycolaldehyde dehydrogenase: aldA (M1Q06_15770).
